Cardiolipin Biosynthesis CL(16:1(9Z)/18:2(9Z,12Z)/20:5(5Z,8Z,11Z,14Z,17Z)/22:5(7Z,10Z,13Z,16Z,19Z)) (SMP0641209)

Organism: Rattus norvegicus
Category: Metabolite Pathway / Metabolic

Summary
Cardiolipin (CL) is an important component of the inner mitochondrial membrane where it constitutes about 20% of the total lipid composition. It is essential for the optimal function of numerous enzymes that are involved in mitochondrial energy metabolism (Wikipedia). Cardiolipin biosynthesis occurs mainly in the mitochondria, but there also exists an alternative synthesis route for CDP-diacylglycerol that takes place in the endoplasmic reticulum. This second route may supplement this pathway. All membrane-localized enzymes are coloured dark green in the image. First, dihydroxyacetone phosphate (or glycerone phosphate) from glycolysis is used by the cytosolic enzyme glycerol-3-phosphate dehydrogenase [NAD(+)] to synthesize sn-glycerol 3-phosphate. Second, the mitochondrial outer membrane enzyme glycerol-3-phosphate acyltransferase esterifies an acyl-group to the sn-1 position of sn-glycerol 3-phosphate to form 1-acyl-sn-glycerol 3-phosphate (lysophosphatidic acid or LPA). Third, the enzyme 1-acyl-sn-glycerol-3-phosphate acyltransferase converts LPA into phosphatidic acid (PA or 1,2-diacyl-sn-glycerol 3-phosphate) by esterifying an acyl-group to the sn-2 position of the glycerol backbone. PA is then transferred to the inner mitochondrial membrane to continue cardiolipin synthesis. Fourth, magnesium-dependent phosphatidate cytidylyltransferase catalyzes the conversion of PA into CDP-diacylglycerol. Fifth, CDP-diacylglycerol--glycerol-3-phosphate 3-phosphatidyltransferase synthesizes phosphatidylglycerophosphate (PGP). Sixth, phosphatidylglycerophosphatase and protein-tyrosine phosphatase dephosphorylates PGP to form phosphatidylglycerol (PG). Last, cardiolipin synthase catalyzes the synthesis of cardiolipin by transferring a phosphatidyl group from a second CDP-diacylglycerol to PG. It requires a divalent metal cation cofactor.

References
PMID 15057822, PMID 22673903, PMID 15489334, PMID 15632090